AGORA2 Escherichia coli EPEC C342 62: Heme synthesis
Organism: Escherichia coli EPEC C342 62
9 reactions and 10 genes.

1. Ferrochelatase, Cytosol (FCLTc)
   Fe2+ + Protoporphyrin => 2 proton + Protoheme  (cytosol)
   Genes: BE74_RS20425
   MetaNetX MNXR70157

2. Heme O synthase (HEMEOS), EC 2.5.1.-
   Farnesyl diphosphate + Water + Protoheme => Heme O + Diphosphate  (cytosol)
   Genes: BE74_RS20650
   MetaNetX MNXR83103

3. glutamate-1-semialdehyde aminotransferase (G1SAT), EC 5.4.3.8
   L-Glutamate 1-semialdehyde <=> 5-Amino-4-oxopentanoate  (cytosol)
   Genes: BE74_RS21925
   MetaNetX MNXR2422

4. Porphobilinogen Synthase (PPBNGS), EC 4.2.1.24
   2 5-Amino-4-oxopentanoate => 2 Water + proton + Porphobilinogen  (cytosol)
   Genes: BE74_RS20935
   Rhea 24067; KEGG R00036; MetaNetX MNXR103095

5. Hydroxymethylbilane Synthase (HMBS), EC 2.5.1.61, 4.3.1.8
   Water + 4 Porphobilinogen => Hydroxymethylbilane + 4 Ammonium  (cytosol)
   Genes: BE74_RS02655
   Rhea 13188; KEGG R00084; MetaNetX MNXR100658

6. Uroporphyrinogen-Iii Synthase (UPP3S), EC 4.2.1.75
   Hydroxymethylbilane => Water + Uroporphyrinogen III  (cytosol)
   Genes: BE74_RS02660 or (WP_001275861.1 or BE74_RS21075)
   KEGG R03165; MetaNetX MNXR105139

7. Uroporphyrinogen Decarboxylase (Uroporphyrinogen Iii) (UPPDC1), EC 4.1.1.37
   4 proton + Uroporphyrinogen III => 4 Carbon dioxide + Coproporphyrinogen III  (cytosol)
   Genes: BE74_RS01620
   KEGG R03197; MetaNetX MNXR105140

8. Coproporphyrinogen Oxidase (O2 Required) (CPPPGO), EC 1.3.3.3
   Coproporphyrinogen III + 2 proton + O2 => 2 Carbon dioxide + 2 Water + Protoporphyrinogen IX  (cytosol)
   Genes: BE74_RS10225
   Rhea 18260; KEGG R03220; MetaNetX MNXR96880

9. uroporphyrinogen decarboxylase (uroporphyrinogen I) (UPPDC2b), EC 4.1.1.37
   UroporphyrinogenI + 4 proton => 4 Carbon dioxide + Coproporphyrinogen I  (cytosol)
   Genes: BE74_RS01620
   MetaNetX MNXR5289

Genes: BE74_RS10225, BE74_RS20425, BE74_RS21925, BE74_RS20650, BE74_RS02655, BE74_RS20935, BE74_RS02660, WP_001275861.1, BE74_RS21075, BE74_RS01620